Folate biosynthesis in Secundilactobacillus collinoides
Subsystem of Lactobacillus collinoides strain 237 (Tjmoutinho/Lactobacillus), a genome-scale metabolic model of Secundilactobacillus collinoides. It holds 10 reactions and 8 genes.
The model file names no subsystems; reactions are grouped by the subsystem or pathway that their identifiers have in BiGG, VMH, KEGG or MetaCyc, so a group may be only a fragment of its pathway.

1. 2-amino-4-hydroxy-6-(D-erythro-1,2,3-trihydroxypropyl)-7,8-dihydropteridine glycolaldehyde-lyase, EC 4.1.2.25
   Dihydroneopterin <-> Glycolaldehyde + 6-hydroxymethyl dihydropterin  (cytosol)
   Genes: 33960_._6_._peg_._34

2. ATP:2-amino-4-hydroxy-6-hydroxymethyl-7,8-dihydropteridine 6'-pyrophosphotransferase, EC 2.7.6.3
   ATP + 6-hydroxymethyl dihydropterin <-> AMP + H+ + 2-Amino-4-hydroxy-6-hydroxymethyl-7-8-dihydropteridinediphosphate  (cytosol)
   Genes: 33960_._6_._peg_._35

3. 2-amino-4-hydroxy-6-hydroxymethyl-7,8-dihydropteridine-diphosphate:4-aminobenzoate 2-amino-4-hydroxydihydropteridine-6-methenyltransferase, EC 2.5.1.15
   ABEE + 2-Amino-4-hydroxy-6-hydroxymethyl-7-8-dihydropteridinediphosphate -> PPi + H+ + Dihydropteroate  (cytosol)
   Genes: 33960_._6_._peg_._39 or 33960_._6_._peg_._42

4. 2-amino-4-hydroxy-6-hydroxymethyl-7,8-dihydropteridine:4-aminobenzoate 2-amino-4-hydroxydihydropteridine-6-methenyltransferase, EC 2.5.1.15
   ABEE + 6-hydroxymethyl dihydropterin <-> H2O + Dihydropteroate  (cytosol)
   Genes: 33960_._6_._peg_._39 or 33960_._6_._peg_._42

5. 7,8-dihydropteroate:L-glutamate ligase (ADP-forming), EC 6.3.2.12, 6.3.2.17
   ATP + L-Glutamate + Dihydropteroate -> ADP + Phosphate + H+ + Dihydrofolate  (cytosol)
   Genes: (33960_._6_._peg_._2306 or 33960_._6_._peg_._37) and (33960_._6_._peg_._2306 or 33960_._6_._peg_._37)

6. GTP 8,9-hydrolase, EC 3.5.4.16
   H2O + GTP -> Formamidopyrimidine nucleoside triphosphate  (cytosol)
   Genes: 33960_._6_._peg_._36 or 33960_._6_._peg_._2058

7. formamidopyrimidine nucleoside triphosphate amidohydrolase, EC 3.5.4.16
   H2O + Formamidopyrimidine nucleoside triphosphate <-> Formate + H+ + 2,5-Diaminopyrimidine nucleoside triphosphate  (cytosol)
   Genes: 33960_._6_._peg_._36 or 33960_._6_._peg_._2058

8. 2,5-Diaminopyrimidine nucleoside triphosphate mutase, EC 3.5.4.16
   2,5-Diaminopyrimidine nucleoside triphosphate <-> 2,5-Diamino-6-(5'-triphosphoryl-3',4'-trihydroxy-2'-oxopentyl)- amino-4-oxopyrimidine  (cytosol)
   Genes: 33960_._6_._peg_._36 or 33960_._6_._peg_._2058

9. 2-Amino-4-hydroxy-6-(erythro-1,2,3-trihydroxypropyl) dihydropteridine triphosphate hydrolase, EC 3.5.4.16
   2,5-Diamino-6-(5'-triphosphoryl-3',4'-trihydroxy-2'-oxopentyl)- amino-4-oxopyrimidine -> H2O + 7,8-Dihydroneopterin 3'-triphosphate  (cytosol)
   Genes: 33960_._6_._peg_._36 or 33960_._6_._peg_._2058

10. Tetrahydrofolate:L-glutamate gamma-ligase (ADP-forming), EC 6.3.2.17
   ATP + L-Glutamate + Tetrahydrofolate -> ADP + Phosphate + H+ + THF-L-glutamate  (cytosol)
   Genes: (33960_._6_._peg_._2306 or 33960_._6_._peg_._37) and (33960_._6_._peg_._2306 or 33960_._6_._peg_._37)

Genes: 33960_._6_._peg_._39, 33960_._6_._peg_._42, 33960_._6_._peg_._34, 33960_._6_._peg_._36, 33960_._6_._peg_._2058, 33960_._6_._peg_._35, 33960_._6_._peg_._2306, 33960_._6_._peg_._37